Organism: Homo sapiens
Category: Metabolic

## Summary
A triglyceride (TG, triacylglycerol, TAG, or triacylglyceride) is an ester derived from glycerol and three fatty acids. Triglycerides are the main constituents of body fat in humans and other animals, as well as vegetable fat. They are also present in the blood to enable the bidirectional transference of adipose fat and blood glucose from the liver, and are a major component of human skin oils. (Wikipedia) De novo biosynthesis of triglycerides is also known as the phosphatidic acid pathway, and it is mainly associated with the liver and adipose tissue. All membrane-localized enzymes are coloured dark green in the image. First, dihydroxyacetone phosphate (or glycerone phosphate) from glycolysis is used by the cytosolic enzyme glycerol-3-phosphate dehydrogenase [NAD(+)] to synthesize sn-glycerol 3-phosphate. Second, the mitochondrial outer membrane enzyme glycerol-3-phosphate acyltransferase esterifies an acyl-group to the sn-1 position of sn-glycerol 3-phosphate to form 1-acyl-sn-glycerol 3-phosphate (lysophosphatidic acid or LPA). The next three steps are localized to the endoplasmic reticulum membrane. The enzyme 1-acyl-sn-glycerol-3-phosphate acyltransferase converts LPA into phosphatidic acid (1,2-diacyl-sn-glycerol 3-phosphate) by esterifying an acyl-group to the sn-2 position of the glycerol backbone. Next, magnesium-dependent phosphatidate phosphatase catalyzes the conversion of phosphatidic acid into diacylglycerol. Last, the enzyme diacylglycerol O-acyltransferase synthesizes triacylglycerol from diacylglycerol and a fatty acyl-CoA.

## Proteins
Glycerol-3-phosphate acyltransferase 1, mitochondrial (GPAM, Q9HCL2); Glycerol-3-phosphate dehydrogenase [NAD(+)], cytoplasmic (GPD1, P21695); 1-acyl-sn-glycerol-3-phosphate acyltransferase alpha (AGPAT1, Q99943); Diacylglycerol O-acyltransferase 1 (DGAT1, O75907); Phosphatidate phosphatase LPIN1 (LPIN1, Q14693)

## Metabolites
Coenzyme A; DG(i-19:0/22:0/0:0); Dihydroxyacetone phosphate; Docosanoyl-CoA; Glycerol 3-phosphate; Hydrogen Ion; Isoheneicosanoyl-CoA; Isononadecanoyl-CoA; LPA(i-19:0/0:0); NAD; NADH; PA(i-19:0/22:0); Phosphate; TG(i-19:0/22:0/i-21:0); Water

## Reactions and transport
1. NADH + Dihydroxyacetone phosphate + Hydrogen Ion => NAD + Glycerol 3-phosphate; catalyst: Glycerol-3-phosphate dehydrogenase [NAD(+)], cytoplasmic (GPD1)
2. Isononadecanoyl-CoA + Glycerol 3-phosphate => Coenzyme A + LPA(i-19:0/0:0); catalyst: Glycerol-3-phosphate acyltransferase 1, mitochondrial (GPAM)
3. LPA(i-19:0/0:0) + Docosanoyl-CoA => Coenzyme A + PA(i-19:0/22:0); catalyst: 1-acyl-sn-glycerol-3-phosphate acyltransferase alpha (AGPAT1)
4. Water + PA(i-19:0/22:0) => DG(i-19:0/22:0/0:0) + Phosphate; catalyst: Phosphatidate phosphatase LPIN1 (LPIN1)
5. Isoheneicosanoyl-CoA + DG(i-19:0/22:0/0:0) => Coenzyme A + TG(i-19:0/22:0/i-21:0); catalyst: Diacylglycerol O-acyltransferase 1 (DGAT1)

## Linked pathways
Glycolysis via Dihydroxyacetone phosphate

## References
PMID 18238778, PMID 21873652, PMID 16214399, PMID 8944226, PMID 24549054, PMID 7772607, PMID 14702039, PMID 17974005

Pathway: De Novo Triacylglycerol Biosynthesis TG(i-19:0/22:0/i-21:0) (SMP0039671, PW040575)